KBase model GCF_001318345.1: D-Glutamine and D-glutamate metabolism
Organism: Bacteroides cellulosilyticus
3 reactions and 3 genes.
The model file names no subsystems; reactions are grouped by the subsystem or pathway that their identifiers have in BiGG, VMH, KEGG or MetaCyc, so a group may be only a fragment of its pathway.

1. UDP-N-acetylmuramate:L-alanine ligase (ADP-forming), EC 6.3.2.8
   ATP + L-Alanine + UDP-MurNAc -> ADP + Phosphate + H+ + UDP-N-acetylmuramoyl-L-alanine  (cytosol)
   Genes: BcellWH2_RS11465
   KEGG R03193

2. UDP-N-acetylmuramoyl-L-alanine:D-glutamate ligase(ADP-forming), EC 6.3.2.9
   ATP + D-Glutamate + UDP-N-acetylmuramoyl-L-alanine -> ADP + Phosphate + H+ + UDP-N-acetylmuramoyl-L-alanyl-D-glutamate  (cytosol)
   Genes: BcellWH2_RS11450
   KEGG R02783

3. glutamate racemase, EC 5.1.1.3
   L-Glutamate <-> D-Glutamate  (cytosol)
   Genes: BcellWH2_RS10350
   KEGG R00260